Lactobacillus rhamnosus strain Lrh7 (Tjmoutinho/Lactobacillus): Chloroalkane and chloroalkene degradation
Organism: Lacticaseibacillus rhamnosus
3 reactions and 3 genes.
The model file names no subsystems; reactions are grouped by the subsystem or pathway that their identifiers have in BiGG, VMH, KEGG or MetaCyc, so a group may be only a fragment of its pathway.

- NAD + trans-3-Chloro-2-propene-1-ol <=> NADH + H+ + 3-Chloroallyl aldehyde in the cytosol. trans-3-Chloro-2-propene-1-ol:NAD+ oxidoreductase (EC 1.1.1.1), encoded by 47715_._152_._peg_._1518 or 47715_._152_._peg_._2638.
- NAD + cis-3-Chloro-2-propene-1-ol <=> NADH + H+ + cis-3-Chloroallyl aldehyde in the cytosol. cis-3-Chloro-2-propene-1-ol:NAD+ oxidoreductase (EC 1.1.1.1), encoded by 47715_._152_._peg_._1518 or 47715_._152_._peg_._2638.
- H2O + Dichloromethane <=> Formaldehyde + 2 H+ + 2 Cl- in the cytosol. dichloromethane chloride-lyase (adding H2O; chloride-hydrolysing; formaldehyde-forming) (EC 4.5.1.3), encoded by 47715_._152_._peg_._1179.

Genes: 47715_._152_._peg_._1518, 47715_._152_._peg_._2638, 47715_._152_._peg_._1179